Cardiolipin Biosynthesis CL(i-13:0/a-15:0/i-18:0/a-21:0)[rac] (SMP0364759)

Organism: Homo sapiens
Category: Metabolite Pathway / Metabolic

Reactions among these elements
1. Dihydroxyacetone phosphate + NADH => Glycerol 3-phosphate + NAD; catalysed by Glycerol-3-phosphate dehydrogenase [NAD(+)], cytoplasmic (GPD1)
2. Isotridecanoyl-CoA + Glycerol 3-phosphate => Coenzyme A + LysoPA(i-13:0/0:0); catalysed by Glycerol-3-phosphate acyltransferase (GPAM)
3. LysoPA(i-13:0/0:0) + Anteisopentadecanoyl-CoA => PA(i-13:0/a-15:0) + Coenzyme A; catalysed by 1-Acyl-sn-glycerol-3-phosphate acyltransferase epsilon (AGPAT5)
4. Cytidine triphosphate + PA(i-13:0/a-15:0) => Pyrophosphate + CDP-DG(i-13:0/a-15:0); catalysed by Phosphatidate cytidylyltransferase 2 (CDS2)
5. CDP-DG(i-13:0/a-15:0) + Glycerol 3-phosphate => PGP(i-13:0/a-15:0) + Cytidine monophosphate; catalysed by CDP-diacylglycerol--glycerol-3-phosphate 3-phosphatidyltransferase, mitochondrial (PGS1)

Proteins
Glycerol-3-phosphate dehydrogenase [NAD(+)], cytoplasmic (GPD1, P21695); 1-Acyl-sn-glycerol-3-phosphate acyltransferase epsilon (AGPAT5, Q9NUQ2); Phosphatidate cytidylyltransferase 2 (CDS2, O95674); CDP-diacylglycerol--glycerol-3-phosphate 3-phosphatidyltransferase, mitochondrial (PGS1, Q32NB8); Phosphatidylglycerophosphatase and protein-tyrosine phosphatase 1 (PTPMT1, Q8WUK0); Cardiolipin synthase (CRLS1, Q9UJA2); Glycerol-3-phosphate acyltransferase

Genes in the diagram
GPAM

Metabolites
Anteisopentadecanoyl-CoA; CDP-DG(i-13:0/a-15:0); CDP-DG(i-18:0/a-21:0); Coenzyme A; Cytidine monophosphate; Cytidine triphosphate; Dihydroxyacetone phosphate; Glycerol 3-phosphate; Hydrogen Ion; Isotridecanoyl-CoA; LysoPA(i-13:0/0:0); NAD; NADH; PA(i-13:0/a-15:0); PG(16:0/16:0); PGP(i-13:0/a-15:0); Phosphate; Pyrophosphate; Water

Description
Cardiolipin (CL) is an important component of the inner mitochondrial membrane where it constitutes about 20% of the total lipid composition. It is essential for the optimal function of numerous enzymes that are involved in mitochondrial energy metabolism (Wikipedia). Cardiolipin biosynthesis occurs mainly in the mitochondria, but there also exists an alternative synthesis route for CDP-diacylglycerol that takes place in the endoplasmic reticulum. This second route may supplement this pathway. All membrane-localized enzymes are coloured dark green in the image. First, dihydroxyacetone phosphate (or glycerone phosphate) from glycolysis is used by the cytosolic enzyme glycerol-3-phosphate dehydrogenase [NAD(+)] to synthesize sn-glycerol 3-phosphate. Second, the mitochondrial outer membrane enzyme glycerol-3-phosphate acyltransferase esterifies an acyl-group to the sn-1 position of sn-glycerol 3-phosphate to form 1-acyl-sn-glycerol 3-phosphate (lysophosphatidic acid or LPA). Third, the enzyme 1-acyl-sn-glycerol-3-phosphate acyltransferase converts LPA into phosphatidic acid (PA or 1,2-diacyl-sn-glycerol 3-phosphate) by esterifying an acyl-group to the sn-2 position of the glycerol backbone. PA is then transferred to the inner mitochondrial membrane to continue cardiolipin synthesis. Fourth, magnesium-dependent phosphatidate cytidylyltransferase catalyzes the conversion of PA into CDP-diacylglycerol. Fifth, CDP-diacylglycerol--glycerol-3-phosphate 3-phosphatidyltransferase synthesizes phosphatidylglycerophosphate (PGP). Sixth, phosphatidylglycerophosphatase and protein-tyrosine phosphatase dephosphorylates PGP to form phosphatidylglycerol (PG). Last, cardiolipin synthase catalyzes the synthesis of cardiolipin by transferring a phosphatidyl group from a second CDP-diacylglycerol to PG. It requires a divalent metal cation cofactor.

References
PMID 16678169, PMID 21173190, PMID 22409430, PMID 16460752, PMID 24549054, PMID 7772607, PMID 14702039, PMID 17974005